# Cardiolipin Biosynthesis CL(8:0/11:0/a-15:0/i-24:0) (SMP0305639)

Organism: Mus musculus
Category: Metabolite Pathway / Metabolic

## Summary
Cardiolipin (CL) is an important component of the inner mitochondrial membrane where it constitutes about 20% of the total lipid composition. It is essential for the optimal function of numerous enzymes that are involved in mitochondrial energy metabolism (Wikipedia). Cardiolipin biosynthesis occurs mainly in the mitochondria, but there also exists an alternative synthesis route for CDP-diacylglycerol that takes place in the endoplasmic reticulum. This second route may supplement this pathway. All membrane-localized enzymes are coloured dark green in the image. First, dihydroxyacetone phosphate (or glycerone phosphate) from glycolysis is used by the cytosolic enzyme glycerol-3-phosphate dehydrogenase [NAD(+)] to synthesize sn-glycerol 3-phosphate. Second, the mitochondrial outer membrane enzyme glycerol-3-phosphate acyltransferase esterifies an acyl-group to the sn-1 position of sn-glycerol 3-phosphate to form 1-acyl-sn-glycerol 3-phosphate (lysophosphatidic acid or LPA). Third, the enzyme 1-acyl-sn-glycerol-3-phosphate acyltransferase converts LPA into phosphatidic acid (PA or 1,2-diacyl-sn-glycerol 3-phosphate) by esterifying an acyl-group to the sn-2 position of the glycerol backbone. PA is then transferred to the inner mitochondrial membrane to continue cardiolipin synthesis. Fourth, magnesium-dependent phosphatidate cytidylyltransferase catalyzes the conversion of PA into CDP-diacylglycerol. Fifth, CDP-diacylglycerol--glycerol-3-phosphate 3-phosphatidyltransferase synthesizes phosphatidylglycerophosphate (PGP). Sixth, phosphatidylglycerophosphatase and protein-tyrosine phosphatase dephosphorylates PGP to form phosphatidylglycerol (PG). Last, cardiolipin synthase catalyzes the synthesis of cardiolipin by transferring a phosphatidyl group from a second CDP-diacylglycerol to PG. It requires a divalent metal cation cofactor.

## References
PMID 3027100, PMID 3755721, PMID 3015943, PMID 1721057, PMID 16682971, PMID 16141072